# Cardiolipin Biosynthesis CL(15:0/18:2(9Z,12Z)/18:2(9Z,12Z)/20:4(5Z,8Z,11Z,14Z)) (SMP0098108, PW099131)

Organism: Drosophila melanogaster
Category: Metabolite Pathway / Metabolic

## Summary
Cardiolipin (CL) is an important component of the inner mitochondrial membrane where it constitutes about 20% of the total lipid composition. It is essential for the optimal function of numerous enzymes that are involved in mitochondrial energy metabolism (Wikipedia). Cardiolipin biosynthesis occurs mainly in the mitochondria, but there also exists an alternative synthesis route for CDP-diacylglycerol that takes place in the endoplasmic reticulum. This second route may supplement this pathway. All membrane-localized enzymes are coloured dark green in the image. First, dihydroxyacetone phosphate (or glycerone phosphate) from glycolysis is used by the cytosolic enzyme glycerol-3-phosphate dehydrogenase [NAD(+)] to synthesize sn-glycerol 3-phosphate. Second, the mitochondrial outer membrane enzyme glycerol-3-phosphate acyltransferase esterifies an acyl-group to the sn-1 position of sn-glycerol 3-phosphate to form 1-acyl-sn-glycerol 3-phosphate (lysophosphatidic acid or LPA). Third, the enzyme 1-acyl-sn-glycerol-3-phosphate acyltransferase converts LPA into phosphatidic acid (PA or 1,2-diacyl-sn-glycerol 3-phosphate) by esterifying an acyl-group to the sn-2 position of the glycerol backbone. PA is then transferred to the inner mitochondrial membrane to continue cardiolipin synthesis. Fourth, magnesium-dependent phosphatidate cytidylyltransferase catalyzes the conversion of PA into CDP-diacylglycerol. Fifth, CDP-diacylglycerol--glycerol-3-phosphate 3-phosphatidyltransferase synthesizes phosphatidylglycerophosphate (PGP). Sixth, phosphatidylglycerophosphatase and protein-tyrosine phosphatase dephosphorylates PGP to form phosphatidylglycerol (PG). Last, cardiolipin synthase catalyzes the synthesis of cardiolipin by transferring a phosphatidyl group from a second CDP-diacylglycerol to PG. It requires a divalent metal cation cofactor.

## Proteins
Phosphatidate cytidylyltransferase (CdsA-RA, B6IDT4); BcDNA.GH07066 (mino, Q9Y137); 1-acyl-sn-glycerol-3-phosphate acyltransferase (Agpat1, Q9VYJ4); Glycerol-3-phosphate dehydrogenase [NAD(+)], cytoplasmic (Gpdh, Q9VML0); CDP-diacylglycerol--glycerol-3-phosphate 3-phosphatidyltransferase (PL D, Q9VE36); Phosphatidylglycerophosphatase and protein-tyrosine phosphatase 1 (PTPMT1, Q9VCI6); Probable cardiolipin synthase (CMP-forming) (CLS, Q9VBN4)

## Metabolites
CDP-DG(15:0/18:2(9Z,12Z)); CDP-DG(18:2(9Z,12Z)/20:4(5Z,8Z,11Z,14Z)); CL(15:0/18:2(9Z,12Z)/18:2(9Z,12Z)/20:4(5Z,8Z,11Z,14Z)); Coenzyme A; Cytidine monophosphate; Cytidine triphosphate; Dihydroxyacetone phosphate; Glycerol 3-phosphate; Hydrogen Ion; LPA(15:0/0:0); Linoleoyl-CoA; NAD; NADH; PA(15:0/18:2(9Z,12Z)); PG(15:0/18:2(9Z,12Z)); PGP(15:0/18:2(9Z,12Z)); Pentadecanoyl-CoA; Phosphate; Pyrophosphate; Water

## Reactions
1. NADH + Dihydroxyacetone phosphate + Hydrogen Ion => NAD + Glycerol 3-phosphate; catalyst: Glycerol-3-phosphate dehydrogenase [NAD(+)], cytoplasmic (Gpdh)
2. Pentadecanoyl-CoA + Glycerol 3-phosphate => Coenzyme A + LPA(15:0/0:0); catalyst: BcDNA.GH07066 (mino)
3. Linoleoyl-CoA + LPA(15:0/0:0) => Coenzyme A + PA(15:0/18:2(9Z,12Z)); catalyst: 1-acyl-sn-glycerol-3-phosphate acyltransferase (Agpat1)
4. Transport: PA(15:0/18:2(9Z,12Z)) [Mitochondrial Outer Membrane] => PA(15:0/18:2(9Z,12Z)) [Mitochondrial Inner Membrane]
5. PA(15:0/18:2(9Z,12Z)) + Cytidine triphosphate => CDP-DG(15:0/18:2(9Z,12Z)) + Pyrophosphate; catalyst: Phosphatidate cytidylyltransferase (CdsA-RA); EC 2.7.7.41
6. CDP-DG(15:0/18:2(9Z,12Z)) + Glycerol 3-phosphate => Cytidine monophosphate + PGP(15:0/18:2(9Z,12Z)); catalyst: CDP-diacylglycerol--glycerol-3-phosphate 3-phosphatidyltransferase (PL D); EC 2.7.8.5
7. Water + PGP(15:0/18:2(9Z,12Z)) => PG(15:0/18:2(9Z,12Z)) + Phosphate; catalyst: Phosphatidylglycerophosphatase and protein-tyrosine phosphatase 1 (PTPMT1)
8. CDP-DG(18:2(9Z,12Z)/20:4(5Z,8Z,11Z,14Z)) + PG(15:0/18:2(9Z,12Z)) => CL(15:0/18:2(9Z,12Z)/18:2(9Z,12Z)/20:4(5Z,8Z,11Z,14Z)) + Cytidine monophosphate; catalyst: Probable cardiolipin synthase (CMP-forming) (CLS)

## Linked pathways
Glycolysis via Dihydroxyacetone phosphate

## References
PMID 21676256, PMID 22409430, PMID 21985965, PMID 10731132, PMID 12537568, PMID 12537572